Starch and sucrose metabolism in Clostridium celatum
Subsystem of 36834.9 (emmamglass/ProbioticsAndWomensHealth), a genome-scale metabolic model of Clostridium celatum. It holds 13 reactions and 26 genes.
The model file names no subsystems; reactions are grouped by the subsystem or pathway that their identifiers have in BiGG, VMH, KEGG or MetaCyc, so a group may be only a fragment of its pathway.
Gene identifiers with a prefix, such as csep:CP523_06875, appear to be sequence matches in KEGG and can belong to other species.

1. Adenosine Diphosphate Glucose Pyrophosphorylase, EC 2.7.7.27
   ATP + Glucose-1-phosphate -> ADPglucose + PPi  (cytosol)
   Genes: csep:CP523_06875 or cbv:U729_894

2. Protein-N(pai)-phosphohistidine:sugar N(pai)-phosphotransferase, EC 2.7.1.69
   Maltose + Protein N-pros-phosphohistidine <-> maltose-6-phosphate + Protein histidine  (cytosol)
   Genes: caer:CSV91_06825 or cchv:BTM20_01560 or cchv:BTM20_10940

3. R06212, EC 2.7.1.69
   Sucrose + Protein N-pros-phosphohistidine <-> 6-Phosphosucrose + Protein histidine  (cytosol)
   Genes: lba:Lebu_1906 or slu:KE3_1744 or ceu:A7L45_02215 or cchv:BTM20_09925 or tur:AT726_02005

4. Beta-Fructofuranosidase, EC 3.2.1.26
   H2O + 6-Phosphosucrose <-> D-glucose-6-phosphate + D-Fructose  (cytosol)
   Genes: tur:AT726_09435 or tur:AT726_02000

5. rxn11965, EC 2.7.1.69
   TRHL + Protein N-pros-phosphohistidine <-> Trehalose 6-phosphate + Protein histidine  (cytosol)
   Genes: cchv:BTM20_01560 or clt:CM240_2556

6. Alpha,Alpha-Trehalose-6-Phosphate Phosphoglucohydrolase, EC 3.2.1.122
   Trehalose 6-phosphate + H2O <-> ALPHA-D-GLUCOSE + 6-O-phosphonato-alpha-D-glucopyranose  (cytosol)
   Genes: csep:CP523_07255

7. R06088, EC 3.2.1.20, 3.2.1.26, 3.2.1.48
   H2O + Sucrose <-> FRUCTOSE + ALPHA-D-GLUCOSE  (cytosol)
   Genes: tur:AT726_09435 or tur:AT726_02000 or arb:A9P82_00655 or cbk:CLL_A0330

8. maltose glucohydrolase, EC 3.2.1.20
   H2O + Maltose <-> 2 ALPHA-D-GLUCOSE  (cytosol)
   Genes: arb:A9P82_00655 or cbk:CLL_A0330

9. Hexokinase, EC 2.7.1.1, 2.7.1.4
   ATP + FRUCTOSE <-> ADP + H+ + 6-O-phosphonato-beta-D-fructofuranose  (cytosol)
   Genes: cchv:BTM20_09920

10. D-Glucoside glucohydrolase, EC 3.2.1.21
   D-Glucoside + H2O <-> ROH + D-Glucose  (cytosol)
   Genes: noa:BKM31_32915 or drc:G0Q07_01965

11. Cellobiose Glucohydrolase, EC 3.2.1.21
   CELB + H2O <-> 2 beta-D-Glucose  (cytosol)
   Genes: noa:BKM31_32915 or drc:G0Q07_01965

12. 1,4-alpha-D-Glucan:orthophosphate alpha-D-glucosyltransferase, EC 2.4.1.1
   Amylose + Glucose-1-phosphate <-> Starch + Phosphate  (cytosol)
   Genes: cchv:BTM20_01585 or theu:HPC62_18380 or cpe:CPE1587 or cpr:CPR_2333 or clt:CM240_0412

13. beta-D-Glucose 1-phosphate 1,6-phosphomutase, EC 5.4.2.6
   beta-D-Glucose 1-phosphate <-> beta-D-Glucose 6-phosphate  (cytosol)
   Genes: cbe:Cbei_1772 or aarg:Aargi30884_05980

Genes: csep:CP523_06875, cbv:U729_894, caer:CSV91_06825, cchv:BTM20_01560, cchv:BTM20_10940, csep:CP523_07255, lba:Lebu_1906, slu:KE3_1744, ceu:A7L45_02215, cchv:BTM20_09925, tur:AT726_02005, tur:AT726_09435, tur:AT726_02000, arb:A9P82_00655, cbk:CLL_A0330, clt:CM240_2556, noa:BKM31_32915, drc:G0Q07_01965, cchv:BTM20_01585, theu:HPC62_18380, cpe:CPE1587, cpr:CPR_2333, clt:CM240_0412, cbe:Cbei_1772, aarg:Aargi30884_05980, cchv:BTM20_09920